Cardiolipin Biosynthesis CL(18:0/16:0/18:0/20:3(11Z,14Z,17Z)) (SMP0212064)

Organism: Homo sapiens
Category: Metabolite Pathway / Metabolic

Description:
Cardiolipin (CL) is an important component of the inner mitochondrial membrane where it constitutes about 20% of the total lipid composition. It is essential for the optimal function of numerous enzymes that are involved in mitochondrial energy metabolism (Wikipedia). Cardiolipin biosynthesis occurs mainly in the mitochondria, but there also exists an alternative synthesis route for CDP-diacylglycerol that takes place in the endoplasmic reticulum. This second route may supplement this pathway. All membrane-localized enzymes are coloured dark green in the image. First, dihydroxyacetone phosphate (or glycerone phosphate) from glycolysis is used by the cytosolic enzyme glycerol-3-phosphate dehydrogenase [NAD(+)] to synthesize sn-glycerol 3-phosphate. Second, the mitochondrial outer membrane enzyme glycerol-3-phosphate acyltransferase esterifies an acyl-group to the sn-1 position of sn-glycerol 3-phosphate to form 1-acyl-sn-glycerol 3-phosphate (lysophosphatidic acid or LPA). Third, the enzyme 1-acyl-sn-glycerol-3-phosphate acyltransferase converts LPA into phosphatidic acid (PA or 1,2-diacyl-sn-glycerol 3-phosphate) by esterifying an acyl-group to the sn-2 position of the glycerol backbone. PA is then transferred to the inner mitochondrial membrane to continue cardiolipin synthesis. Fourth, magnesium-dependent phosphatidate cytidylyltransferase catalyzes the conversion of PA into CDP-diacylglycerol. Fifth, CDP-diacylglycerol--glycerol-3-phosphate 3-phosphatidyltransferase synthesizes phosphatidylglycerophosphate (PGP). Sixth, phosphatidylglycerophosphatase and protein-tyrosine phosphatase dephosphorylates PGP to form phosphatidylglycerol (PG). Last, cardiolipin synthase catalyzes the synthesis of cardiolipin by transferring a phosphatidyl group from a second CDP-diacylglycerol to PG. It requires a divalent metal cation cofactor.

Reactions among these elements:
1. Cytidine triphosphate + PA(18:0/16:0) => Pyrophosphate + CDP-DG(18:0/16:0); enzyme: Phosphatidate cytidylyltransferase 2 (CDS2)
2. Dihydroxyacetone phosphate + NADH => Glycerol 3-phosphate + NAD; enzyme: Glycerol-3-phosphate dehydrogenase [NAD(+)], cytoplasmic (GPD1)
3. CDP-DG(18:0/16:0) + Glycerol 3-phosphate => PGP(18:0/16:0) + Cytidine monophosphate; enzyme: CDP-diacylglycerol--glycerol-3-phosphate 3-phosphatidyltransferase, mitochondrial (PGS1)

Proteins:
Glycerol-3-phosphate dehydrogenase [NAD(+)], cytoplasmic (GPD1, P21695); 1-Acyl-sn-glycerol-3-phosphate acyltransferase epsilon (AGPAT5, Q9NUQ2); Phosphatidate cytidylyltransferase 2 (CDS2, O95674); CDP-diacylglycerol--glycerol-3-phosphate 3-phosphatidyltransferase, mitochondrial (PGS1, Q32NB8); Phosphatidylglycerophosphatase and protein-tyrosine phosphatase 1 (PTPMT1, Q8WUK0); Cardiolipin synthase (CRLS1, Q9UJA2); Glycerol-3-phosphate acyltransferase

Genes in the diagram:
GPAM

Metabolites:
CDP-DG(18:0/16:0); Coenzyme A; Cytidine monophosphate; Cytidine triphosphate; Dihydroxyacetone phosphate; Glycerol 3-phosphate; Heptadecanoyl-CoA; Hydrogen Ion; LysoPA(18:0/0:0); NAD; NADH; PA(18:0/16:0); PG(16:0/16:0); PGP(18:0/16:0); Phosphate; Pyrophosphate; Water

References:
PMID 16678169, PMID 21173190, PMID 22409430, PMID 16460752, PMID 24549054, PMID 7772607, PMID 14702039, PMID 17974005